Reactions with no subsystem in Escherichia coli str. K-12 substr. MG1655
Subsystem of b2276_del (aarthi31/MetQuest-OLD), a genome-scale metabolic model of Escherichia coli str. K-12 substr. MG1655. It holds 19 reactions and 19 genes.

1. aldehyde dehydrogenase phenylacetaldehyde NAD (ALDD19x)
   H2O + NAD+ + Phenylacetaldehyde -> 2 H + Nicotinamide adenine dinucleotide reduced + Phenylacetic acid  (cytosol)
   Genes: feaB [b1385]

2. DsbCglutathione thiotransferase (DSBCGT)
   protein disulfide isomerase II oxidized + 2 Reduced glutathione -> protein disulfide isomerase II reduced + Oxidized glutathione  (periplasm)
   Genes: dsbC [b2893]

3. DsbD reductase (DSBDR)
   fused thioldisulfide interchange protein oxidized + Reduced thioredoxin -> fused thioldisulfide interchange protein reduced + Oxidized thioredoxin  (cytosol)
   Genes: (dsbD [b4136] and trxA [b3781]) or (dsbD [b4136] and trxC [b2582])

4. DsbGglutathione thiotransferase (DSBGGT)
   periplasmic disulfide isomerasethiol disulphide oxidase oxidized + 2 Reduced glutathione -> periplasmic disulfide isomerasethiol disulphide oxidase reduced + Oxidized glutathione  (periplasm)
   Genes: dsbG [b0604]

5. flavodoxin reductase NADPH (FLDR), EC 1.19.1.1, 1.19.1.
   flavodoxin oxidized + H + Nicotinamide adenine dinucleotide phosphate reduced -> flavodoxin reduced + NADP+  (cytosol)
   Genes: (fldA [b0684] and fpr [b3924]) or (fldB [b2895] and fpr [b3924])

6. glutaredoxin reductase (GRXR), EC 1.8.4.2
   glutaredoxin oxidized + 2 Reduced glutathione -> glutaredoxin reduced + Oxidized glutathione  (cytosol)
   Genes: grxC [b3610] or grxA [b0849] or grxD [b1654] or grxB [b1064]

7. 3 ketoacyl CoA thiolase (KAT2)
   3 Oxohexanoyl CoA + CoA -> Acetyl CoA + Butanoyl CoA  (cytosol)
   Genes: fadA [b3845] or fadI [b2342]

8. 3 ketoacyl CoA thiolase (KAT3)
   3 Oxooctanoyl CoA + CoA -> Acetyl CoA + Hexanoyl CoA n C60CoA  (cytosol)
   Genes: fadI [b2342] or fadA [b3845]

9. 3 ketoacyl CoA thiolase (KAT4)
   3 Oxodecanoyl CoA + CoA -> Acetyl CoA + Octanoyl CoA n C80CoA  (cytosol)
   Genes: fadI [b2342] or fadA [b3845]

10. 3 ketoacyl CoA thiolase (KAT5)
   3 Oxododecanoyl CoA + CoA -> Acetyl CoA + Decanoyl CoA n C100CoA  (cytosol)
   Genes: fadI [b2342] or fadA [b3845]

11. 3 ketoacyl CoA thiolase (KAT6)
   3 Oxotetradecanoyl CoA + CoA -> Acetyl CoA + Dodecanoyl CoA n C120CoA  (cytosol)
   Genes: fadA [b3845] or fadI [b2342]

12. 3 ketoacyl CoA thiolase (KAT7)
   3 Oxohexadecanoyl CoA + CoA -> Acetyl CoA + Tetradecanoyl CoA n C140CoA  (cytosol)
   Genes: fadA [b3845] or fadI [b2342]

13. 3 ketoacyl CoA thiolase (KAT8)
   3 Oxooctadecanoyl CoA + CoA -> Acetyl CoA + Palmitoyl CoA n C160CoA  (cytosol)
   Genes: fadA [b3845] or fadI [b2342]

14. Octadecenoyl coa cis trans isomerization (ODECOAI)
   Octadecenoyl CoA n C181CoA -> trans Octadec 2 enoyl CoA  (cytosol)
   Genes: fadB [b3846]

15. Phosphonate hydrogenase periplasm (PPTHpp)
   H2O + Phosphonate -> H2 + Phosphate  (periplasm)
   Genes: phoA [b0383]

16. superoxide dismutase (SPODMpp), EC 1.15.1.1
   2 H + 2 Superoxide anion -> Hydrogen peroxide + O2  (periplasm)
   Genes: sodC [b1646] Closed in the default model.

17. tetradecenoyl coa cis trans isomerization (TDECOAI)
   Tetradecenoyl CoA n C141CoA -> trans Tetradec 2 enoyl CoA  (cytosol)
   Genes: fadB [b3846]

18. Valine pyruvate aminotransferase (VPAMT)
   3 Methyl 2 oxobutanoate + L Alanine -> Pyruvate + L Valine  (cytosol)
   Genes: avtA [b3572]

19. E coli biomass objective function iAF1260 core with 5981 GAM estimate (Ec_biomass_iAF1260_core_59p81M)
   0.000223 10 Formyltetrahydrofolate [cytosol] + 0.000223 2 Octaprenyl 6 hydroxyphenol [cytosol] + 0.5137 L Alanine [cytosol] + 0.000223 S Adenosyl L methionine [cytosol] + 0.2958 L Arginine [cytosol] + 0.2411 L Asparagine [cytosol] + 0.2411 L Aspartate [cytosol] + 59.984 ATP [cytosol] + 0.004737 Calcium [cytosol] + 0.004737 Chloride [cytosol] + 0.000576 CoA [cytosol] + 0.003158 Co2 [cytosol] + 0.1335 CTP [cytosol] + 0.003158 Cu2 [cytosol] + 0.09158 L Cysteine [cytosol] + 0.02617 dATP [cytosol] + 0.02702 dCTP [cytosol] + 0.02702 dGTP [cytosol] + 0.02617 dTTP [cytosol] + 0.000223 FAD [cytosol] + 0.007106 Fe2 [cytosol] + 0.007106 Fe3 [cytosol] + 0.2632 L Glutamine [cytosol] + 0.2632 L Glutamate [cytosol] + 0.6126 Glycine [cytosol] + 0.2151 GTP [cytosol] + 54.462 H2O [cytosol] + 0.09474 L Histidine [cytosol] + 0.2905 L Isoleucine [cytosol] + 0.1776 potassium [cytosol] + 0.01945 KDO 2 lipid IV A [extra_organism] + 0.4505 L Leucine [cytosol] + 0.3432 L Lysine [cytosol] + 0.1537 L Methionine [cytosol] + 0.007895 magnesium [cytosol] + 0.000223 5 10 Methylenetetrahydrofolate [cytosol] + 0.003158 Mn2 [cytosol] + 0.003158 Molybdate [cytosol] + 0.01389 two disacharide linked murein units pentapeptide crosslinked tetrapeptide A2pm D ala middle of chain [periplasm] + 0.001831 NAD+ [cytosol] + 0.000447 NADP+ [cytosol] + 0.011843 Ammonium [cytosol] + 0.02233 phosphatidylethanolamine dihexadecanoyl n C160 [cytosol] + 0.04148 phosphatidylethanolamine dihexadecanoyl n C160 [periplasm] + 0.02632 phosphatidylethanolamine dihexadec 9enoyl n C161 [cytosol] + 0.04889 phosphatidylethanolamine dihexadec 9enoyl n C161 [periplasm] + 0.1759 L Phenylalanine [cytosol] + 0.000223 Protoheme [cytosol] + 0.2211 L Proline [cytosol] + 0.000223 Pyridoxal 5 phosphate [cytosol] + 0.000223 Riboflavin [cytosol] + 0.2158 L Serine [cytosol] + 0.000223 Siroheme [cytosol] + 0.003948 Sulfate [cytosol] + 0.000223 5 6 7 8 Tetrahydrofolate [cytosol] + 0.000223 Thiamine diphosphate [cytosol] + 0.2537 L Threonine [cytosol] + 0.05684 L Tryptophan [cytosol] + 0.1379 L Tyrosine [cytosol] + 5.5e-05 Undecaprenyl diphosphate [cytosol] + 0.1441 UTP [cytosol] + 0.4232 L Valine [cytosol] + 0.003158 Zinc [cytosol] -> 59.81 ADP [cytosol] + 59.81 H [cytosol] + 59.806 Phosphate [cytosol] + 0.7739 Diphosphate [cytosol]